Fatty acid biosynthesis in Anoxybacillus gonensis
Subsystem of KBase model GCF_001187595.1, a genome-scale metabolic model of Anoxybacillus gonensis. It holds 28 reactions and 15 genes.
The model file names no subsystems; reactions are grouped by the subsystem or pathway that their identifiers have in BiGG, VMH, KEGG or MetaCyc, so a group may be only a fragment of its pathway.

- ATP + H2CO3 + Holo-[carboxylase] ⇌ ADP + Phosphate + H+ + Carboxybiotin-carboxyl-carrier protein in the cytosol. biotin-carboxyl-carrier-protein:carbon-dioxide ligase (ADP-forming) (EC 6.3.4.14), encoded by AFK25_RS08765 and AFK25_RS09840 and AFK25_RS09835.
- NADH + 2 H+ + (2E)-Dodecenoyl-[acp] → NAD + Dodecanoyl-ACP in the cytosol. Dodecanoyl-[acyl-carrier protein]:malonyl-CoA C-acyltransferase(decarboxylating, oxoacyl- and enoyl-reducing) (EC 1.3.1.9, 2.3.1.86), encoded by AFK25_RS03565.
- Dodecanoyl-ACP + Malonyl-acyl-carrierprotein- → CO2 + 3-oxotetradecanoyl-acp + ACP in the cytosol. dodecanoyl-[acyl-carrier-protein]:malonyl-[acyl-carrier-protein] C-acyltransferase (decarboxylating) (EC 2.3.1.179, 2.3.1.180, 2.3.1.41), encoded by AFK25_RS03410 and AFK25_RS03415.
- NADP + HMA ⇌ NADPH + 3-oxotetradecanoyl-acp in the cytosol. (3R)-3-Hydroxytetradecanoyl-[acyl-carrier-protein]:NADP+ oxidoreductase (EC 1.1.1.100, 2.3.1.85, 2.3.1.86), encoded by AFK25_RS05495 and AFK25_RS11685.
- CoA + H+ + hexadecanoyl-acp ⇌ Palmitoyl-CoA + ACP in the cytosol. [Acyl-carrier-protein] acetyltransferase, encoded by AFK25_RS05490.
- H+ + Malonyl-CoA + ACP ⇌ CoA + Malonyl-acyl-carrierprotein- in the cytosol. Malonyl-CoA:[acyl-carrier-protein] S-malonyltransferase (EC 2.3.1.39, 2.3.1.85, 2.3.1.86), encoded by AFK25_RS05490.
- Butyryl-ACP + Malonyl-acyl-carrierprotein- → CO2 + 3-Oxohexanoyl-[acp] + ACP in the cytosol. butyryl-[acyl-carrier protein]:malonyl-[acyl-carrier-protein] C-acyltransferase (decarboxylating) (EC 2.3.1.179, 2.3.1.180, 2.3.1.41), encoded by AFK25_RS03410 and AFK25_RS03415.
- NADP + D-3-Hydroxyhexanoyl-[acp] ⇌ NADPH + 3-Oxohexanoyl-[acp] in the cytosol. (3R)-3-Hydroxyhexanoyl-[acyl-carrier-protein]:NADP+ oxidoreductase (EC 1.1.1.100, 2.3.1.85, 2.3.1.86), encoded by AFK25_RS05495 and AFK25_RS11685.
- Acetyl-CoA + ACP ⇌ CoA + Acetyl-ACP in the cytosol. acetyl-CoA:[acyl-carrier-protein] S-acetyltransferase (EC 2.3.1.179, 2.3.1.180, 2.3.1.38), encoded by AFK25_RS03410 and AFK25_RS03415.
- Malonyl-acyl-carrierprotein- + Acetyl-ACP → CO2 + Acetoacetyl-ACP + ACP in the cytosol. Acyl-[acyl-carrier-protein]:malonyl-[acyl-carrier-protein] C-acyltransferase (decarboxylating) (EC 2.3.1.179, 2.3.1.180, 2.3.1.41), encoded by AFK25_RS03410 and AFK25_RS03415.
- NADP + (R)-3-Hydroxybutanoyl-[acyl-carrier protein] ⇌ NADPH + Acetoacetyl-ACP in the cytosol. (3R)-3-Hydroxybutanoyl-[acyl-carrier protein]:NADP+ oxidoreductase (EC 1.1.1.100, 2.3.1.85, 2.3.1.86), encoded by AFK25_RS05495 and AFK25_RS11685.
- H+ + Hexanoyl-ACP + Malonyl-acyl-carrierprotein- → CO2 + 3-oxooctanoyl-acp + ACP in the cytosol. hexanoyl-[acyl-carrier protein]:malonyl-[acyl-carrier-protein] C-acyltransferase (decarboxylating) (EC 2.3.1.179, 2.3.1.180, 2.3.1.41), encoded by AFK25_RS03410 and AFK25_RS03415.
- NADP + (R)-3-Hydroxyoctanoyl-[acyl-carrier protein] ⇌ NADPH + H+ + 3-oxooctanoyl-acp in the cytosol. (3R)-3-Hydroxyoctanoyl-[acyl-carrier-protein]:NADP+ oxidoreductase (EC 1.1.1.100, 2.3.1.85, 2.3.1.86), encoded by AFK25_RS05495 and AFK25_RS11685.
- Decanoyl-ACP + Malonyl-acyl-carrierprotein- → CO2 + 3-oxododecanoyl-acp + ACP in the cytosol. Decanoyl-[acyl-carrier protein]:malonyl-[acyl-carrier-protein] C-acyltransferase (decarboxylating) (EC 2.3.1.179, 2.3.1.180, 2.3.1.41), encoded by AFK25_RS03410 and AFK25_RS03415.
- NADP + D-3-Hydroxydodecanoyl-[acp] ⇌ NADPH + 3-oxododecanoyl-acp in the cytosol. (3R)-3-Hydroxydodecanoyl-[acyl-carrier-protein]:NADP+ oxidoreductase (EC 1.1.1.100, 2.3.1.85, 2.3.1.86), encoded by AFK25_RS05495 and AFK25_RS11685.
- Myristoyl-ACP + Malonyl-acyl-carrierprotein- → CO2 + 3-oxohexadecanoyl-acp + ACP in the cytosol. Tetradecanoyl-[acyl-carrier protein]:malonyl-[acyl-carrier-protein] C-acyltransferase (decarboxylating) (EC 2.3.1.179, 2.3.1.180, 2.3.1.41), encoded by AFK25_RS03410 and AFK25_RS03415.
- NADP + R-3-hydroxypalmitoyl-acyl-carrierprotein- ⇌ NADPH + 3-oxohexadecanoyl-acp in the cytosol. (3R)-3-Hydroxypalmitoyl-[acyl-carrier-protein]:NADP+ oxidoreductase (EC 1.1.1.100, 2.3.1.85, 2.3.1.86), encoded by AFK25_RS05495 and AFK25_RS11685.
- Octanoyl-ACP + Malonyl-acyl-carrierprotein- → CO2 + 3-oxodecanoyl-acp + ACP in the cytosol. Octanoyl-[acyl-carrier protein]:malonyl-[acyl-carrier-protein] C-acyltransferase (decarboxylating) (EC 2.3.1.179, 2.3.1.180, 2.3.1.41), encoded by AFK25_RS03410 and AFK25_RS03415.
- NADP + (R)-3-Hydroxydecanoyl-[acyl-carrier protein] ⇌ NADPH + H+ + 3-oxodecanoyl-acp in the cytosol. (3R)-3-Hydroxydecanoyl-[acyl-carrier-protein]:NADP+ oxidoreductase (EC 1.1.1.100, 2.3.1.85, 2.3.1.86), encoded by AFK25_RS05495 and AFK25_RS11685.
- NADH + 2 H+ + (2E)-Decenoyl-[acp] → NAD + Decanoyl-ACP in the cytosol. Decanoyl-[acyl-carrier protein]:malonyl-CoA C-acyltransferase(decarboxylating, oxoacyl- and enoyl-reducing) (EC 1.3.1.9, 2.3.1.86), encoded by AFK25_RS03565.
- NADH + 2 H+ + But-2-enoyl-[acyl-carrier protein] → NAD + Butyryl-ACP in the cytosol. Butyryl-[acyl-carrier protein]:malonyl-CoA C-acyltransferase(decarboxylating, oxoacyl- and enoyl-reducing) (EC 1.3.1.9, 2.3.1.86), encoded by AFK25_RS03565.
- NADH + H+ + (2E)-Octadecenoyl-[acp] ⇌ NAD + Stearoyl-[acyl-carrier protein] in the cytosol. rxn07579 (EC 1.3.1.-, 1.3.1.9), encoded by AFK25_RS03565.
- ATP + CoA + hexadecenoate → PPi + AMP + Hexadecenoyl-CoA in the cytosol. fatty-acid--CoA ligase (hexadecenoate), peroxisomal, encoded by AFK25_RS06790 and AFK25_RS02950 and AFK25_RS08080 and AFK25_RS01010 and AFK25_RS11310 and AFK25_RS11765.
- NADH + H+ + (2E)-Octenoyl-[acp] → NAD + Octanoyl-ACP in the cytosol. Octanoyl-[acyl-carrier protein]:malonyl-CoA C-acyltransferase(decarboxylating, oxoacyl- and enoyl-reducing) (EC 1.3.1.9, 2.3.1.86), encoded by AFK25_RS03565.
- ATP + CoA + Palmitate → PPi + AMP + H+ + Palmitoyl-CoA in the cytosol. Palmitate:CoA ligase (AMP-forming) (EC 6.2.1.3), encoded by (AFK25_RS06790 and AFK25_RS02950 and AFK25_RS08080 and AFK25_RS01010 and AFK25_RS11310 and AFK25_RS11765) or AFK25_RS01010.
- NADH + H+ + (2E)-Hexadecenoyl-[acp] → NAD + hexadecanoyl-acp in the cytosol. Hexadecanoyl-[acyl-carrier protein]:malonyl-CoA C-acyltransferase(decarboxylating, oxoacyl- and enoyl-reducing) (EC 1.3.1.9, 2.3.1.86), encoded by AFK25_RS03565.
- NADH + 2 H+ + (2E)-Tetradecenoyl-[acp] → NAD + Myristoyl-ACP in the cytosol. Tetradecanoyl-[acyl-carrier protein]:malonyl-CoA C-acyltransferase(decarboxylating, oxoacyl- and enoyl-reducing) (EC 1.3.1.9, 2.3.1.86), encoded by AFK25_RS03565.
- NADH + H+ + (2E)-Hexenoyl-[acp] → NAD + Hexanoyl-ACP in the cytosol. Hexanoyl-[acyl-carrier protein]:malonyl-CoA C-acyltransferase(decarboxylating, oxoacyl- and enoyl-reducing) (EC 1.3.1.9, 2.3.1.86), encoded by AFK25_RS03565.